Cholesterol metabolism in Streptococcus pneumoniae EU NP05
Subsystem of AGORA2 Streptococcus pneumoniae EU NP05, a genome-scale metabolic model of Streptococcus pneumoniae EU NP05, version 2.01. It holds 3 reactions and 2 genes.

1. Dimethylallyltranstransferase, EC 2.5.1.1
   Dimethylallyl diphosphate + Isopentenyl diphosphate => Geranyl diphosphate + Diphosphate  (cytosol)
   Genes: CN25_RS08865 and unknown genes

2. Geranyltranstransferase, EC 2.5.1.10
   Geranyl diphosphate + Isopentenyl diphosphate => Farnesyl diphosphate + Diphosphate  (cytosol)
   Genes: unknown gene and CN25_RS08865 and unknown genes

3. Farnesyltranstransferase (Trans, Trans, Cis-Geranylgeranyl Diphosphate-Generating), EC 2.5.1.-
   Farnesyl diphosphate + Isopentenyl diphosphate => Diphosphate + trans,trans,cis-Geranylgeranyl diphosphate  (cytosol)
   Genes: CN25_RS04755

Genes: CN25_RS08865, CN25_RS04755